A KEGG organism pathway
Organism: Caldicellulosiruptor acetigenus I77R1B (Prokaryotes > Bacteria > other Bacillota > Caldicellulosiruptor)
Genes are placed on KEGG's reference pathway by orthology. The organism may not use every step.

[Reactions]
Propanoyl-CoA => 2-Oxobutanoate. 2 Oxidized ferredoxin + 2-Oxobutanoate + CoA <=> 2 Reduced ferredoxin + Propanoyl-CoA + CO2 + 2 H+ (R01199, EC 1.2.7.1). Catalysed by pyruvate ferredoxin oxidoreductase alpha subunit: Calkr_0644, Calkr_1722; pyruvate ferredoxin oxidoreductase beta subunit: Calkr_0645; pyruvate ferredoxin oxidoreductase delta subunit: Calkr_0643; pyruvate ferredoxin oxidoreductase gamma subunit: Calkr_0642, Calkr_1723.
Propanoyl phosphate <=> Propanoyl-CoA. Propanoyl-CoA + Orthophosphate <=> Propanoyl phosphate + CoA (R00921, EC 2.3.1.8). Catalysed by phosphate acetyltransferase: Calkr_1479.
Propanoate <=> Propanoyl phosphate. ATP + Propanoate <=> ADP + Propanoyl phosphate (R01353, EC 2.7.2.1). Catalysed by acetate kinase: Calkr_1478.
2-Hydroxybutanoic acid <=> 2-Oxobutanoate. 2-Hydroxybutanoic acid + NAD+ <=> 2-Oxobutanoate + NADH + H+ (R01000, EC 1.1.1.27). Catalysed by L-lactate dehydrogenase: Calkr_0782.
Glycerone phosphate => Methylglyoxal. Glycerone phosphate <=> Methylglyoxal + Orthophosphate (R01016, EC 4.2.3.3). Catalysed by methylglyoxal synthase: Calkr_1294.

[Compounds on the reference map, across all species]
Acetyl-CoA; Succinate; Thiamin diphosphate; Malonyl-CoA; Succinyl-CoA; beta-Alanine; Propanoyl-CoA; 2-Oxobutanoate; Glycerone phosphate; Propanoate; (S)-Lactate; 3-Oxopropanoate; (S)-Lactaldehyde; Propanal; Acrylic acid; Methylglyoxal; Propane-1,2-diol; (S)-Methylmalonyl-CoA; Propynoate; Lactoyl-CoA; Propenoyl-CoA; 3-Hydroxypropanoate; (R)-Methylmalonyl-CoA; Methylmalonate; 2-Methylcitrate; beta-Alanyl-CoA; Propanoyl phosphate; (Z)-But-2-ene-1,2,3-tricarboxylate; (2S,3R)-3-Hydroxybutane-1,2,3-tricarboxylate; Hydroxyacetone; 3-Hydroxypropionyl-CoA; Propane-1-ol; Propionyladenylate; 2-Hydroxybutanoic acid; 3-Oxopropionyl-CoA; (S)-Methylmalonate semialdehyde; Enzyme N6-(lipoyl)lysine; Enzyme N6-(dihydrolipoyl)lysine; 2-(alpha-Hydroxypropyl)thiamine diphosphate; Enzyme N6-(S-propyldihydrolipoyl)lysine; 2-Methyl-trans-aconitate

Name of this pathway: Propanoate metabolism - Caldicellulosiruptor acetigenus I77R1B
KEGG pathway cki00640
Class: Metabolism > Carbohydrate metabolism

[Related pathways]
Glycolysis / Gluconeogenesis; Citrate cycle (TCA cycle); Glycine, serine and threonine metabolism; Cysteine and methionine metabolism; Valine, leucine and isoleucine degradation; beta-Alanine metabolism; Pyruvate metabolism; C5-Branched dibasic acid metabolism; Pantothenate and CoA biosynthesis
